# Mycolic acid biosynthesis - Enterobacter hormaechei subsp. hoffmannii ECNIH3
KEGG pathway ecla00074
Organism: Enterobacter hormaechei subsp. hoffmannii ECNIH3 (Prokaryotes > Bacteria > Enterobacteria > Enterobacter)
Genes are placed on KEGG's reference pathway by orthology. The organism may not use every step.
Class: Metabolism > Lipid metabolism

[Reactions]
Malonyl-CoA + Acyl-carrier protein => Malonyl-[acyl-carrier protein]. Malonyl-CoA + Acyl-carrier protein <=> CoA + Malonyl-[acyl-carrier protein] (R01626, EC 2.3.1.39). Catalysed by [acyl-carrier-protein] S-malonyltransferase: ECNIH3_08240.
Apo-[acyl-carrier protein] => Acyl-carrier protein. CoA + Apo-[acyl-carrier protein] <=> Adenosine 3',5'-bisphosphate + Acyl-carrier protein (R01625, EC 2.7.8.7). Catalysed by holo-[acyl-carrier protein] synthase: acpS (ECNIH3_16065); enterobactin synthetase component D / holo-[acyl-carrier protein] synthase: ECNIH3_05760.

[Other genes on the map]
/: holo-[acyl-carrier protein] synthase [EC:6.3.2.14 2.7.8.7]
ECNIH3_08250: acyl carrier protein [K02078]
ECNIH3_20770: acyl carrier protein [K02078]
ECNIH3_20775: acyl carrier protein [K02078]
